Pathway: Metabolic pathways - Burkholderia humptydooensis 2002721687 (part 1 of 10)
KEGG pathway bul01100
Organism: Burkholderia humptydooensis 2002721687 (Prokaryotes > Bacteria > Betaproteobacteria > Burkholderia)
Genes are placed on KEGG's reference pathway by orthology. The organism may not use every step.
Class: Pathway map

[Fatty acid biosynthesis, elongation (module M00083, complete in this genome)]
(1) Acetyl-[acyl-carrier protein] + Malonyl-[acyl-carrier protein] <=> Acetoacetyl-[acp]. Acetyl-[acyl-carrier protein] + Malonyl-[acyl-carrier protein] <=> Acetoacetyl-[acp] + CO2 + Acyl-carrier protein (R04355, EC 2.3.1.179). Catalysed by 3-oxoacyl-[acyl-carrier-protein] synthase II: fabF (BW21_1339).
(2) Acetoacetyl-[acp] <=> (3R)-3-Hydroxybutanoyl-[acyl-carrier protein]. (3R)-3-Hydroxybutanoyl-[acyl-carrier protein] + NADP+ <=> Acetoacetyl-[acp] + NADPH + H+ (R04533, EC 1.1.1.100). Catalysed by 3-oxoacyl-[acyl-carrier protein] reductase: fabG (BW21_1337), BW21_2810, BW21_2951, BW21_5372.
(3) (3R)-3-Hydroxybutanoyl-[acyl-carrier protein] <=> But-2-enoyl-[acyl-carrier protein]. (3R)-3-Hydroxybutanoyl-[acyl-carrier protein] <=> But-2-enoyl-[acyl-carrier protein] + H2O (R04428, EC 4.2.1.59). Catalysed by 3-hydroxyacyl-[acyl-carrier-protein] dehydratase: fabZ (BW21_1619).
(4) But-2-enoyl-[acyl-carrier protein] <=> Butyryl-[acp]. Butyryl-[acp] + NAD+ <=> But-2-enoyl-[acyl-carrier protein] + NADH + H+ (R04429, EC 1.3.1.9). Catalysed by enoyl-[acyl-carrier protein] reductase I: BW21_1559, BW21_5221; enoyl-[acyl-carrier protein] reductase / trans-2-enoyl-CoA reductase (NAD+): BW21_2383. Alternatively: Butyryl-[acp] + NADP+ <=> But-2-enoyl-[acyl-carrier protein] + NADPH + H+ (R04430, EC 1.3.1.10). Catalysed by enoyl-[acyl-carrier protein] reductase I: BW21_1559, BW21_5221.
(5) Butyryl-[acp] + Malonyl-[acyl-carrier protein] <=> 3-Oxohexanoyl-[acp]. Butyryl-[acp] + Malonyl-[acyl-carrier protein] <=> 3-Oxohexanoyl-[acp] + CO2 + Acyl-carrier protein (R04952, EC 2.3.1.179). Catalysed by 3-oxoacyl-[acyl-carrier-protein] synthase II: fabF.
(6) 3-Oxohexanoyl-[acp] <=> (3R)-3-Hydroxyhexanoyl-[acyl-carrier protein]. (3R)-3-Hydroxyhexanoyl-[acyl-carrier protein] + NADP+ <=> 3-Oxohexanoyl-[acp] + NADPH + H+ (R04953, EC 1.1.1.100). Catalysed by 3-oxoacyl-[acyl-carrier protein] reductase: fabG, BW21_2810, BW21_2951, BW21_5372.
(7) (3R)-3-Hydroxyhexanoyl-[acyl-carrier protein] <=> trans-Hex-2-enoyl-[acp]. (3R)-3-Hydroxyhexanoyl-[acyl-carrier protein] <=> trans-Hex-2-enoyl-[acp] + H2O (R04954, EC 4.2.1.59). Catalysed by 3-hydroxyacyl-[acyl-carrier-protein] dehydratase: fabZ.
(8) trans-Hex-2-enoyl-[acp] <=> Hexanoyl-[acp]. Hexanoyl-[acp] + NAD+ <=> trans-Hex-2-enoyl-[acp] + NADH + H+ (R04955, EC 1.3.1.9). Catalysed by enoyl-[acyl-carrier protein] reductase I: BW21_1559, BW21_5221; enoyl-[acyl-carrier protein] reductase / trans-2-enoyl-CoA reductase (NAD+): BW21_2383. Alternatively: Hexanoyl-[acp] + NADP+ <=> trans-Hex-2-enoyl-[acp] + NADPH + H+ (R04956, EC 1.3.1.10). Catalysed by enoyl-[acyl-carrier protein] reductase I: BW21_1559, BW21_5221.
(9) Hexanoyl-[acp] + Malonyl-[acyl-carrier protein] <=> 3-Oxooctanoyl-[acp]. Hexanoyl-[acp] + Malonyl-[acyl-carrier protein] <=> 3-Oxooctanoyl-[acp] + CO2 + Acyl-carrier protein (R04957, EC 2.3.1.179). Catalysed by 3-oxoacyl-[acyl-carrier-protein] synthase II: fabF.
(10) 3-Oxooctanoyl-[acp] <=> (3R)-3-Hydroxyoctanoyl-[acyl-carrier protein]. (3R)-3-Hydroxyoctanoyl-[acyl-carrier protein] + NADP+ <=> 3-Oxooctanoyl-[acp] + NADPH + H+ (R04536, EC 1.1.1.100). Catalysed by 3-oxoacyl-[acyl-carrier protein] reductase: fabG, BW21_2810, BW21_2951, BW21_5372.
(11) (3R)-3-Hydroxyoctanoyl-[acyl-carrier protein] <=> trans-Oct-2-enoyl-[acp]. (3R)-3-Hydroxyoctanoyl-[acyl-carrier protein] <=> trans-Oct-2-enoyl-[acp] + H2O (R04537, EC 4.2.1.59). Catalysed by 3-hydroxyacyl-[acyl-carrier-protein] dehydratase: fabZ.
(12) trans-Oct-2-enoyl-[acp] <=> Octanoyl-[acp]. Octanoyl-[acp] + NAD+ <=> trans-Oct-2-enoyl-[acp] + NADH + H+ (R04958, EC 1.3.1.9). Catalysed by enoyl-[acyl-carrier protein] reductase I: BW21_1559, BW21_5221; enoyl-[acyl-carrier protein] reductase / trans-2-enoyl-CoA reductase (NAD+): BW21_2383. Alternatively: Octanoyl-[acp] + NADP+ <=> trans-Oct-2-enoyl-[acp] + NADPH + H+ (R04959, EC 1.3.1.10). Catalysed by enoyl-[acyl-carrier protein] reductase I: BW21_1559, BW21_5221.
(13) Octanoyl-[acp] + Malonyl-[acyl-carrier protein] <=> 3-Oxodecanoyl-[acp]. Octanoyl-[acp] + Malonyl-[acyl-carrier protein] <=> 3-Oxodecanoyl-[acp] + CO2 + Acyl-carrier protein (R04960, EC 2.3.1.179). Catalysed by 3-oxoacyl-[acyl-carrier-protein] synthase II: fabF.
(14) 3-Oxodecanoyl-[acp] <=> (3R)-3-Hydroxydecanoyl-[acyl-carrier protein]. (3R)-3-Hydroxydecanoyl-[acyl-carrier protein] + NADP+ <=> 3-Oxodecanoyl-[acp] + NADPH (R04534, EC 1.1.1.100). Catalysed by 3-oxoacyl-[acyl-carrier protein] reductase: fabG, BW21_2810, BW21_2951, BW21_5372.
(15) (3R)-3-Hydroxydecanoyl-[acyl-carrier protein] <=> trans-Dec-2-enoyl-[acp]. (3R)-3-Hydroxydecanoyl-[acyl-carrier protein] <=> trans-Dec-2-enoyl-[acp] + H2O (R04535, EC 4.2.1.59). Catalysed by 3-hydroxyacyl-[acyl-carrier-protein] dehydratase: fabZ.
(16) trans-Dec-2-enoyl-[acp] <=> Decanoyl-[acp]. Decanoyl-[acp] + NAD+ <=> trans-Dec-2-enoyl-[acp] + NADH + H+ (R04961, EC 1.3.1.9). Catalysed by enoyl-[acyl-carrier protein] reductase I: BW21_1559, BW21_5221; enoyl-[acyl-carrier protein] reductase / trans-2-enoyl-CoA reductase (NAD+): BW21_2383. Alternatively: Decanoyl-[acp] + NADP+ <=> trans-Dec-2-enoyl-[acp] + NADPH + H+ (R04962, EC 1.3.1.10). Catalysed by enoyl-[acyl-carrier protein] reductase I: BW21_1559, BW21_5221.
(17) Decanoyl-[acp] + Malonyl-[acyl-carrier protein] <=> 3-Oxododecanoyl-[acp]. Decanoyl-[acp] + Malonyl-[acyl-carrier protein] <=> 3-Oxododecanoyl-[acp] + CO2 + Acyl-carrier protein (R04963, EC 2.3.1.179). Catalysed by 3-oxoacyl-[acyl-carrier-protein] synthase II: fabF.
(18) 3-Oxododecanoyl-[acp] <=> (3R)-3-Hydroxydodecanoyl-[acyl-carrier protein]. (3R)-3-Hydroxydodecanoyl-[acyl-carrier protein] + NADP+ <=> 3-Oxododecanoyl-[acp] + NADPH + H+ (R04964, EC 1.1.1.100). Catalysed by 3-oxoacyl-[acyl-carrier protein] reductase: fabG, BW21_2810, BW21_2951, BW21_5372.
(19) (3R)-3-Hydroxydodecanoyl-[acyl-carrier protein] <=> trans-Dodec-2-enoyl-[acp]. (3R)-3-Hydroxydodecanoyl-[acyl-carrier protein] <=> trans-Dodec-2-enoyl-[acp] + H2O (R04965, EC 4.2.1.59). Catalysed by 3-hydroxyacyl-[acyl-carrier-protein] dehydratase: fabZ.
(20) trans-Dodec-2-enoyl-[acp] <=> Dodecanoyl-[acyl-carrier protein]. Dodecanoyl-[acyl-carrier protein] + NAD+ <=> trans-Dodec-2-enoyl-[acp] + NADH + H+ (R04724, EC 1.3.1.9). Catalysed by enoyl-[acyl-carrier protein] reductase I: BW21_1559, BW21_5221; enoyl-[acyl-carrier protein] reductase / trans-2-enoyl-CoA reductase (NAD+): BW21_2383. Alternatively: Dodecanoyl-[acyl-carrier protein] + NADP+ <=> trans-Dodec-2-enoyl-[acp] + NADPH + H+ (R04725, EC 1.3.1.10). Catalysed by enoyl-[acyl-carrier protein] reductase I: BW21_1559, BW21_5221.
(21) Dodecanoyl-[acyl-carrier protein] + Malonyl-[acyl-carrier protein] <=> 3-Oxotetradecanoyl-[acp]. Dodecanoyl-[acyl-carrier protein] + Malonyl-[acyl-carrier protein] <=> 3-Oxotetradecanoyl-[acp] + CO2 + Acyl-carrier protein (R04726, EC 2.3.1.179). Catalysed by 3-oxoacyl-[acyl-carrier-protein] synthase II: fabF.
(22) 3-Oxotetradecanoyl-[acp] <=> (3R)-3-Hydroxytetradecanoyl-[acyl-carrier protein]. (3R)-3-Hydroxytetradecanoyl-[acyl-carrier protein] + NADP+ <=> 3-Oxotetradecanoyl-[acp] + NADPH + H+ (R04566, EC 1.1.1.100). Catalysed by 3-oxoacyl-[acyl-carrier protein] reductase: fabG, BW21_2810, BW21_2951, BW21_5372.
(23) (3R)-3-Hydroxytetradecanoyl-[acyl-carrier protein] <=> trans-Tetradec-2-enoyl-[acp]. (3R)-3-Hydroxytetradecanoyl-[acyl-carrier protein] <=> trans-Tetradec-2-enoyl-[acp] + H2O (R04568, EC 4.2.1.59). Catalysed by 3-hydroxyacyl-[acyl-carrier-protein] dehydratase: fabZ.
(24) trans-Tetradec-2-enoyl-[acp] <=> Tetradecanoyl-[acp]. Tetradecanoyl-[acp] + NAD+ <=> trans-Tetradec-2-enoyl-[acp] + NADH + H+ (R04966, EC 1.3.1.9). Catalysed by enoyl-[acyl-carrier protein] reductase I: BW21_1559, BW21_5221; enoyl-[acyl-carrier protein] reductase / trans-2-enoyl-CoA reductase (NAD+): BW21_2383. Alternatively: Tetradecanoyl-[acp] + NADP+ <=> trans-Tetradec-2-enoyl-[acp] + NADPH + H+ (R04967, EC 1.3.1.10). Catalysed by enoyl-[acyl-carrier protein] reductase I: BW21_1559, BW21_5221.
(25) Tetradecanoyl-[acp] + Malonyl-[acyl-carrier protein] <=> 3-Oxohexadecanoyl-[acp]. Tetradecanoyl-[acp] + Malonyl-[acyl-carrier protein] <=> 3-Oxohexadecanoyl-[acp] + CO2 + Acyl-carrier protein (R04968, EC 2.3.1.179). Catalysed by 3-oxoacyl-[acyl-carrier-protein] synthase II: fabF.
(26) 3-Oxohexadecanoyl-[acp] <=> (3R)-3-Hydroxypalmitoyl-[acyl-carrier protein]. (3R)-3-Hydroxypalmitoyl-[acyl-carrier protein] + NADP+ <=> 3-Oxohexadecanoyl-[acp] + NADPH + H+ (R04543, EC 1.1.1.100). Catalysed by 3-oxoacyl-[acyl-carrier protein] reductase: fabG, BW21_2810, BW21_2951, BW21_5372.
(27) (3R)-3-Hydroxypalmitoyl-[acyl-carrier protein] <=> trans-Hexadec-2-enoyl-[acp]. (3R)-3-Hydroxypalmitoyl-[acyl-carrier protein] <=> trans-Hexadec-2-enoyl-[acp] + H2O (R04544, EC 4.2.1.59). Catalysed by 3-hydroxyacyl-[acyl-carrier-protein] dehydratase: fabZ.
(28) trans-Hexadec-2-enoyl-[acp] <=> Hexadecanoyl-[acp]. Hexadecanoyl-[acp] + NAD+ <=> trans-Hexadec-2-enoyl-[acp] + NADH + H+ (R04969, EC 1.3.1.9). Catalysed by enoyl-[acyl-carrier protein] reductase I: BW21_1559, BW21_5221; enoyl-[acyl-carrier protein] reductase / trans-2-enoyl-CoA reductase (NAD+): BW21_2383. Alternatively: Hexadecanoyl-[acp] + NADP+ <=> trans-Hexadec-2-enoyl-[acp] + NADPH + H+ (R04970, EC 1.3.1.10). Catalysed by enoyl-[acyl-carrier protein] reductase I: BW21_1559, BW21_5221.

[beta-Oxidation (module M00087, complete in this genome)]
(1) Palmitoyl-CoA <=> trans-Hexadec-2-enoyl-CoA. Palmitoyl-CoA + FAD <=> trans-Hexadec-2-enoyl-CoA + FADH2 (R01279, EC 1.3.8.7, 1.3.8.8). Catalysed by acyl-CoA dehydrogenase: BW21_2400, BW21_2742, BW21_3323, BW21_4485, BW21_4500, BW21_4672, BW21_6304; long-chain-acyl-CoA dehydrogenase: BW21_138.
(2) trans-Hexadec-2-enoyl-CoA <=> (S)-3-Hydroxyhexadecanoyl-CoA. (S)-3-Hydroxyhexadecanoyl-CoA <=> trans-Hexadec-2-enoyl-CoA + H2O (R04738, EC 4.2.1.17). Catalysed by enoyl-CoA hydratase: BW21_627; 3-hydroxyacyl-CoA dehydrogenase / enoyl-CoA hydratase / 3-hydroxybutyryl-CoA epimerase: BW21_136.
(3) (S)-3-Hydroxyhexadecanoyl-CoA <=> 3-Oxopalmitoyl-CoA. (S)-3-Hydroxyhexadecanoyl-CoA + NAD+ <=> 3-Oxopalmitoyl-CoA + NADH + H+ (R04737, EC 1.1.1.35). Catalysed by 3-hydroxyacyl-CoA dehydrogenase / enoyl-CoA hydratase / 3-hydroxybutyryl-CoA epimerase: BW21_136; 3-hydroxyacyl-CoA dehydrogenase: BW21_1722, BW21_3288, BW21_3465.
(4) 3-Oxopalmitoyl-CoA <=> Tetradecanoyl-CoA + Acetyl-CoA. Tetradecanoyl-CoA + Acetyl-CoA <=> CoA + 3-Oxopalmitoyl-CoA (R03991, EC 2.3.1.16). Catalysed by acetyl-CoA acyltransferase: BW21_1724, BW21_3287.
(5) Tetradecanoyl-CoA <=> trans-Tetradec-2-enoyl-CoA. Tetradecanoyl-CoA + FAD <=> trans-Tetradec-2-enoyl-CoA + FADH2 (R03990, EC 1.3.8.7, 1.3.8.8). Catalysed by acyl-CoA dehydrogenase: BW21_2400, BW21_2742, BW21_3323, BW21_4485, BW21_4500, BW21_4672, BW21_6304; long-chain-acyl-CoA dehydrogenase: BW21_138.
(6) trans-Tetradec-2-enoyl-CoA <=> (S)-3-Hydroxytetradecanoyl-CoA. (S)-3-Hydroxytetradecanoyl-CoA <=> trans-Tetradec-2-enoyl-CoA + H2O (R04740, EC 4.2.1.17). Catalysed by enoyl-CoA hydratase: BW21_627; 3-hydroxyacyl-CoA dehydrogenase / enoyl-CoA hydratase / 3-hydroxybutyryl-CoA epimerase: BW21_136.
(7) (S)-3-Hydroxytetradecanoyl-CoA <=> 3-Oxotetradecanoyl-CoA. (S)-3-Hydroxytetradecanoyl-CoA + NAD+ <=> 3-Oxotetradecanoyl-CoA + NADH (R04739, EC 1.1.1.35). Catalysed by 3-hydroxyacyl-CoA dehydrogenase / enoyl-CoA hydratase / 3-hydroxybutyryl-CoA epimerase: BW21_136; 3-hydroxyacyl-CoA dehydrogenase: BW21_1722, BW21_3288, BW21_3465.
(8) 3-Oxotetradecanoyl-CoA <=> Lauroyl-CoA + Acetyl-CoA. Lauroyl-CoA + Acetyl-CoA <=> CoA + 3-Oxotetradecanoyl-CoA (R03858, EC 2.3.1.16). Catalysed by acetyl-CoA acyltransferase: BW21_1724, BW21_3287.
(9) Lauroyl-CoA <=> 2-trans-Dodecenoyl-CoA. Lauroyl-CoA + FAD <=> 2-trans-Dodecenoyl-CoA + FADH2 (R03857, EC 1.3.8.7, 1.3.8.8). Catalysed by acyl-CoA dehydrogenase: BW21_2400, BW21_2742, BW21_3323, BW21_4485, BW21_4500, BW21_4672, BW21_6304; long-chain-acyl-CoA dehydrogenase: BW21_138.
(10) 2-trans-Dodecenoyl-CoA <=> (S)-3-Hydroxydodecanoyl-CoA. (S)-3-Hydroxydodecanoyl-CoA <=> 2-trans-Dodecenoyl-CoA + H2O (R04170, EC 4.2.1.17). Catalysed by enoyl-CoA hydratase: BW21_627; 3-hydroxyacyl-CoA dehydrogenase / enoyl-CoA hydratase / 3-hydroxybutyryl-CoA epimerase: BW21_136.
(11) (S)-3-Hydroxydodecanoyl-CoA <=> 3-Oxododecanoyl-CoA. (S)-3-Hydroxydodecanoyl-CoA + NAD+ <=> 3-Oxododecanoyl-CoA + NADH + H+ (R04741, EC 1.1.1.35). Catalysed by 3-hydroxyacyl-CoA dehydrogenase / enoyl-CoA hydratase / 3-hydroxybutyryl-CoA epimerase: BW21_136; 3-hydroxyacyl-CoA dehydrogenase: BW21_1722, BW21_3288, BW21_3465.
(12) 3-Oxododecanoyl-CoA <=> Decanoyl-CoA + Acetyl-CoA. Decanoyl-CoA + Acetyl-CoA <=> CoA + 3-Oxododecanoyl-CoA (R04742, EC 2.3.1.16). Catalysed by acetyl-CoA acyltransferase: BW21_1724, BW21_3287.
(13) Decanoyl-CoA <=> trans-Dec-2-enoyl-CoA. Decanoyl-CoA + FAD <=> trans-Dec-2-enoyl-CoA + FADH2 (R04754, EC 1.3.8.7, 1.3.8.8). Catalysed by acyl-CoA dehydrogenase: BW21_2400, BW21_2742, BW21_3323, BW21_4485, BW21_4500, BW21_4672, BW21_6304; long-chain-acyl-CoA dehydrogenase: BW21_138.
(14) trans-Dec-2-enoyl-CoA <=> (S)-Hydroxydecanoyl-CoA. (S)-Hydroxydecanoyl-CoA <=> trans-Dec-2-enoyl-CoA + H2O (R04744, EC 4.2.1.17). Catalysed by enoyl-CoA hydratase: BW21_627; 3-hydroxyacyl-CoA dehydrogenase / enoyl-CoA hydratase / 3-hydroxybutyryl-CoA epimerase: BW21_136.
(15) (S)-Hydroxydecanoyl-CoA <=> 3-Oxodecanoyl-CoA. (S)-Hydroxydecanoyl-CoA + NAD+ <=> 3-Oxodecanoyl-CoA + NADH + H+ (R04743, EC 1.1.1.35). Catalysed by 3-hydroxyacyl-CoA dehydrogenase: BW21_1722, BW21_3288, BW21_3465.
(16) 3-Oxodecanoyl-CoA <=> Octanoyl-CoA + Acetyl-CoA. Octanoyl-CoA + Acetyl-CoA <=> CoA + 3-Oxodecanoyl-CoA (R03778, EC 2.3.1.16). Catalysed by acetyl-CoA acyltransferase: BW21_1724, BW21_3287.
(17) Octanoyl-CoA <=> trans-Oct-2-enoyl-CoA. Octanoyl-CoA + FAD <=> trans-Oct-2-enoyl-CoA + FADH2 (R03777, EC 1.3.8.7, 1.3.8.8). Catalysed by acyl-CoA dehydrogenase: BW21_2400, BW21_2742, BW21_3323, BW21_4485, BW21_4500, BW21_4672, BW21_6304; long-chain-acyl-CoA dehydrogenase: BW21_138.
(18) trans-Oct-2-enoyl-CoA <=> (S)-3-Hydroxyoctanoyl-CoA. (S)-3-Hydroxyoctanoyl-CoA <=> trans-Oct-2-enoyl-CoA + H2O (R04746, EC 4.2.1.17). Catalysed by enoyl-CoA hydratase: BW21_627; 3-hydroxyacyl-CoA dehydrogenase / enoyl-CoA hydratase / 3-hydroxybutyryl-CoA epimerase: BW21_136.
(19) (S)-3-Hydroxyoctanoyl-CoA <=> 3-Oxooctanoyl-CoA. (S)-3-Hydroxyoctanoyl-CoA + NAD+ <=> 3-Oxooctanoyl-CoA + NADH + H+ (R04745, EC 1.1.1.35). Catalysed by 3-hydroxyacyl-CoA dehydrogenase / enoyl-CoA hydratase / 3-hydroxybutyryl-CoA epimerase: BW21_136; 3-hydroxyacyl-CoA dehydrogenase: BW21_1722, BW21_3288, BW21_3465.
(20) 3-Oxooctanoyl-CoA <=> Hexanoyl-CoA + Acetyl-CoA. Hexanoyl-CoA + Acetyl-CoA <=> CoA + 3-Oxooctanoyl-CoA (R04747, EC 2.3.1.16). Catalysed by acetyl-CoA acyltransferase: BW21_1724, BW21_3287.
(21) Hexanoyl-CoA <=> trans-Hex-2-enoyl-CoA. Hexanoyl-CoA + FAD <=> trans-Hex-2-enoyl-CoA + FADH2 (R04751, EC 1.3.8.7, 1.3.8.8). Catalysed by acyl-CoA dehydrogenase: BW21_2400, BW21_2742, BW21_3323, BW21_4485, BW21_4500, BW21_4672, BW21_6304; long-chain-acyl-CoA dehydrogenase: BW21_138.
(22) trans-Hex-2-enoyl-CoA <=> (S)-Hydroxyhexanoyl-CoA. (S)-Hydroxyhexanoyl-CoA <=> trans-Hex-2-enoyl-CoA + H2O (R04749, EC 4.2.1.17). Catalysed by enoyl-CoA hydratase: BW21_627; 3-hydroxyacyl-CoA dehydrogenase / enoyl-CoA hydratase / 3-hydroxybutyryl-CoA epimerase: BW21_136.
(23) (S)-Hydroxyhexanoyl-CoA <=> 3-Oxohexanoyl-CoA. (S)-Hydroxyhexanoyl-CoA + NAD+ <=> 3-Oxohexanoyl-CoA + NADH + H+ (R04748, EC 1.1.1.35). Catalysed by 3-hydroxyacyl-CoA dehydrogenase / enoyl-CoA hydratase / 3-hydroxybutyryl-CoA epimerase: BW21_136; 3-hydroxyacyl-CoA dehydrogenase: BW21_1722, BW21_3288, BW21_3465.
(24) 3-Oxohexanoyl-CoA <=> Butanoyl-CoA + Acetyl-CoA. Acetyl-CoA + Butanoyl-CoA <=> CoA + 3-Oxohexanoyl-CoA (R01177, EC 2.3.1.16, 2.3.1.9). Catalysed by acetyl-CoA C-acetyltransferase: BW21_137, BW21_1724, BW21_1842, BW21_1848, BW21_3511; acetyl-CoA acyltransferase: BW21_1724, BW21_3287.
(25) Butanoyl-CoA <=> Crotonoyl-CoA. Butanoyl-CoA + FAD <=> FADH2 + Crotonoyl-CoA (R01175, EC 1.3.8.7). Catalysed by acyl-CoA dehydrogenase: BW21_2400, BW21_2742, BW21_3323, BW21_4485, BW21_4500, BW21_4672, BW21_6304.
(26) Crotonoyl-CoA <=> (S)-3-Hydroxybutanoyl-CoA. (S)-3-Hydroxybutanoyl-CoA <=> Crotonoyl-CoA + H2O (R03026, EC 4.2.1.17). Catalysed by enoyl-CoA hydratase: BW21_627; 3-hydroxyacyl-CoA dehydrogenase / enoyl-CoA hydratase / 3-hydroxybutyryl-CoA epimerase: BW21_136.
(27) (S)-3-Hydroxybutanoyl-CoA <=> Acetoacetyl-CoA. (S)-3-Hydroxybutanoyl-CoA + NAD+ <=> Acetoacetyl-CoA + NADH + H+ (R01975, EC 1.1.1.35). Catalysed by 3-hydroxyacyl-CoA dehydrogenase / enoyl-CoA hydratase / 3-hydroxybutyryl-CoA epimerase: BW21_136; 3-hydroxyacyl-CoA dehydrogenase: BW21_1722, BW21_3288, BW21_3465.
(28) Acetoacetyl-CoA <=> Acetyl-CoA. 2 Acetyl-CoA <=> CoA + Acetoacetyl-CoA (R00238, EC 2.3.1.16, 2.3.1.9). Catalysed by acetyl-CoA C-acetyltransferase: BW21_137, BW21_1724, BW21_1842, BW21_1848, BW21_3511; acetyl-CoA acyltransferase: BW21_1724, BW21_3287.

[Tetrahydrofolate biosynthesis, GTP => THF (module M00126, complete in this genome)]
(1) GTP <=> Formamidopyrimidine nucleoside triphosphate. GTP + H2O <=> Formamidopyrimidine nucleoside triphosphate (R00428, EC 3.5.4.16). Catalysed by GTP cyclohydrolase IA: folE (BW21_4241); GTP cyclohydrolase IB: folE2 (BW21_4846).
(2) Formamidopyrimidine nucleoside triphosphate <=> 2,5-Diaminopyrimidine nucleoside triphosphate. Formamidopyrimidine nucleoside triphosphate + H2O <=> 2,5-Diaminopyrimidine nucleoside triphosphate + Formate (R05046, EC 3.5.4.16). Catalysed by GTP cyclohydrolase IA: folE; GTP cyclohydrolase IB: folE2.
(3) 2,5-Diaminopyrimidine nucleoside triphosphate <=> 2,5-Diamino-6-(5'-triphosphoryl-3',4'-trihydroxy-2'-oxopentyl)-amino-4-oxopyrimidine (R05048, EC 3.5.4.16). Catalysed by GTP cyclohydrolase IA: folE; GTP cyclohydrolase IB: folE2.
(4) 2,5-Diamino-6-(5'-triphosphoryl-3',4'-trihydroxy-2'-oxopentyl)-amino-4-oxopyrimidine <=> 7,8-Dihydroneopterin 3'-triphosphate. 7,8-Dihydroneopterin 3'-triphosphate + H2O <=> 2,5-Diamino-6-(5'-triphosphoryl-3',4'-trihydroxy-2'-oxopentyl)-amino-4-oxopyrimidine (R04639, EC 3.5.4.16). Catalysed by GTP cyclohydrolase IA: folE; GTP cyclohydrolase IB: folE2.
(5) 7,8-Dihydroneopterin 3'-triphosphate <=> Dihydroneopterin phosphate. 7,8-Dihydroneopterin 3'-triphosphate + H2O <=> Dihydroneopterin phosphate + Diphosphate (R04638, EC 3.6.1.67). Catalysed by dihydroneopterin triphosphate diphosphatase: BW21_3292.
(6) Dihydroneopterin phosphate <=> 7,8-Dihydroneopterin. Reaction R04621. No gene is listed for this step.
- Alternative to steps 5-6: 7,8-Dihydroneopterin 3'-triphosphate <=> 7,8-Dihydroneopterin. 7,8-Dihydroneopterin 3'-triphosphate + 3 H2O <=> 7,8-Dihydroneopterin + 3 Orthophosphate (R04620, EC 3.1.3.1). Catalysed by alkaline phosphatase: BW21_3521, BW21_3522.
(7) 7,8-Dihydroneopterin <=> 6-(Hydroxymethyl)-7,8-dihydropterin. 7,8-Dihydroneopterin <=> Glycolaldehyde + 6-(Hydroxymethyl)-7,8-dihydropterin (R03504, EC 4.1.2.25). Catalysed by 7,8-dihydroneopterin aldolase/epimerase/oxygenase: BW21_3565, BW21_5865.
(8) 6-(Hydroxymethyl)-7,8-dihydropterin <=> 6-Hydroxymethyl-7,8-dihydropterin diphosphate. ATP + 6-(Hydroxymethyl)-7,8-dihydropterin <=> AMP + 6-Hydroxymethyl-7,8-dihydropterin diphosphate (R03503, EC 2.7.6.3). Catalysed by 2-amino-4-hydroxy-6-hydroxymethyldihydropteridine diphosphokinase: folK (BW21_880).
(9) From the product of step 7: 6-(Hydroxymethyl)-7,8-dihydropterin <=> Dihydropteroate. 6-(Hydroxymethyl)-7,8-dihydropterin + 4-Aminobenzoate <=> Dihydropteroate + H2O (R03066, EC 2.5.1.15). Catalysed by dihydropteroate synthase: folP (BW21_2492).
(10) From the product of step 8: 6-Hydroxymethyl-7,8-dihydropterin diphosphate <=> Dihydropteroate. 6-Hydroxymethyl-7,8-dihydropterin diphosphate + 4-Aminobenzoate <=> Diphosphate + Dihydropteroate (R03067, EC 2.5.1.15). Catalysed by dihydropteroate synthase: folP.
(11) Dihydropteroate <=> Dihydrofolate. ATP + Dihydropteroate + L-Glutamate <=> ADP + Orthophosphate + Dihydrofolate (R02237, EC 6.3.2.12, 6.3.2.17). Catalysed by dihydrofolate synthase / folylpolyglutamate synthase: folC (BW21_3747).
(12) Dihydrofolate <=> Tetrahydrofolate. Tetrahydrofolate + NAD+ <=> Dihydrofolate + NADH + H+ (R00936, EC 1.5.1.3). Catalysed by dihydrofolate reductase: BW21_1293. Alternatively: Tetrahydrofolate + NADP+ <=> Dihydrofolate + NADPH + H+ (R00939, EC 1.5.1.3). Catalysed by dihydrofolate reductase: BW21_1293.

[Citrate cycle (TCA cycle, Krebs cycle) (module M00009, complete in this genome)]
(1) Acetyl-CoA + Oxaloacetate <=> Citrate. Citrate + CoA <=> Acetyl-CoA + H2O + Oxaloacetate (R00351, EC 2.3.3.1, 2.3.3.5). Catalysed by citrate synthase: BW21_3072, gltA (BW21_3766); 2-methylcitrate synthase: BW21_4045.
(2) Citrate <=> Isocitrate. Citrate <=> cis-Aconitate + H2O (R01325, EC 4.2.1.3). Catalysed by aconitate hydratase: acnA (BW21_2661), acnA (BW21_3777). Then: Isocitrate <=> cis-Aconitate + H2O (R01900, EC 4.2.1.3). Catalysed by aconitate hydratase: acnA. Alternatively: Citrate <=> Isocitrate (R01324, EC 4.2.1.3). Catalysed by aconitate hydratase: acnA.
(3) Isocitrate <=> 2-Oxoglutarate. Isocitrate + NADP+ <=> Oxalosuccinate + NADPH + H+ (R01899, EC 1.1.1.42). Catalysed by isocitrate dehydrogenase: icd (BW21_3063). Then: Oxalosuccinate <=> 2-Oxoglutarate + CO2 (R00268, EC 1.1.1.42). Catalysed by isocitrate dehydrogenase: icd. Alternatively: Isocitrate + NADP+ <=> 2-Oxoglutarate + CO2 + NADPH + H+ (R00267, EC 1.1.1.42). Catalysed by isocitrate dehydrogenase: icd.
(4) 2-Oxoglutarate + Enzyme N6-(lipoyl)lysine => [Dihydrolipoyllysine-residue succinyltransferase] S-succinyldihydrolipoyllysine. 2-Oxoglutarate + Thiamin diphosphate <=> 3-Carboxy-1-hydroxypropyl-ThPP + CO2 (R00621, EC 1.2.4.2). Catalysed by 2-oxoglutarate dehydrogenase E1 component: sucA (BW21_2273). Then: 3-Carboxy-1-hydroxypropyl-ThPP + Enzyme N6-(lipoyl)lysine <=> [Dihydrolipoyllysine-residue succinyltransferase] S-succinyldihydrolipoyllysine + Thiamin diphosphate (R03316, EC 1.2.4.2). Catalysed by 2-oxoglutarate dehydrogenase E1 component: sucA. Alternatively: 2-Oxoglutarate + Enzyme N6-(lipoyl)lysine <=> [Dihydrolipoyllysine-residue succinyltransferase] S-succinyldihydrolipoyllysine + CO2 (R01700, EC 1.2.4.2). Catalysed by 2-oxoglutarate dehydrogenase E1 component: sucA.
(5) [Dihydrolipoyllysine-residue succinyltransferase] S-succinyldihydrolipoyllysine => Succinyl-CoA + Enzyme N6-(dihydrolipoyl)lysine. Succinyl-CoA + Enzyme N6-(dihydrolipoyl)lysine <=> CoA + [Dihydrolipoyllysine-residue succinyltransferase] S-succinyldihydrolipoyllysine (R02570, EC 2.3.1.61). Catalysed by 2-oxoglutarate dehydrogenase E2 component (dihydrolipoamide succinyltransferase): sucB (BW21_2272).
(6) Enzyme N6-(dihydrolipoyl)lysine <=> Enzyme N6-(lipoyl)lysine. Enzyme N6-(dihydrolipoyl)lysine + NAD+ <=> Enzyme N6-(lipoyl)lysine + NADH + H+ (R07618, EC 1.8.1.4). Catalysed by dihydrolipoyl dehydrogenase: lpdA (BW21_1484), lpdA (BW21_2271), lpdA (BW21_4371).
(7) Succinyl-CoA <=> Succinate. ATP + Succinate + CoA <=> ADP + Orthophosphate + Succinyl-CoA (R00405, EC 6.2.1.5). Catalysed by succinyl-CoA synthetase alpha subunit: sucD (BW21_3182); succinyl-CoA synthetase beta subunit: sucC (BW21_3183). Alternatively: Succinyl-CoA + Acetate <=> Acetyl-CoA + Succinate (R10343, EC 2.8.3.18). Catalysed by succinyl-CoA:acetate CoA-transferase: BW21_5023.
(8) Succinate <=> Fumarate. Quinone + Succinate <=> Hydroquinone + Fumarate (R02164, EC 1.3.5.1). Catalysed by succinate dehydrogenase flavoprotein subunit: sdhA (BW21_3769); succinate dehydrogenase iron-sulfur subunit: BW21_3768; succinate dehydrogenase cytochrome b subunit: sdhC (BW21_3771); succinate dehydrogenase membrane anchor subunit: sdhD (BW21_3770).
(9) Fumarate <=> (S)-Malate. (S)-Malate <=> Fumarate + H2O (R01082, EC 4.2.1.2). Catalysed by fumarate hydratase, class I: BW21_3883; fumarate hydratase, class II: fumC (BW21_1303).
(10) (S)-Malate <=> Oxaloacetate. (S)-Malate + NAD+ <=> Oxaloacetate + NADH + H+ (R00342, EC 1.1.1.37). Catalysed by malate dehydrogenase: mdh (BW21_3773).

[De novo purine biosynthesis, PRPP + glutamine => IMP (module M00048, complete in this genome)]
(1) 5-Phospho-alpha-D-ribose 1-diphosphate + L-Glutamine <=> 5-Phosphoribosylamine. 5-Phosphoribosylamine + Diphosphate + L-Glutamate <=> L-Glutamine + 5-Phospho-alpha-D-ribose 1-diphosphate + H2O (R01072, EC 2.4.2.14). Catalysed by amidophosphoribosyltransferase: purF (BW21_3744).
(2) 5-Phosphoribosylamine <=> 5'-Phosphoribosylglycinamide. ATP + 5-Phosphoribosylamine + Glycine <=> ADP + Orthophosphate + 5'-Phosphoribosylglycinamide (R04144, EC 6.3.4.13). Catalysed by phosphoribosylamine---glycine ligase: purD (BW21_2813).
(3) 5'-Phosphoribosylglycinamide <=> 5'-Phosphoribosyl-N-formylglycinamide. 10-Formyltetrahydrofolate + 5'-Phosphoribosylglycinamide <=> Tetrahydrofolate + 5'-Phosphoribosyl-N-formylglycinamide (R04325, EC 2.1.2.2). Catalysed by phosphoribosylglycinamide formyltransferase 1: purN (BW21_1919), purN (BW21_3050). Alternatively: Formate + ATP + 5'-Phosphoribosylglycinamide <=> ADP + Orthophosphate + 5'-Phosphoribosyl-N-formylglycinamide (R06974, EC 6.3.1.21). Catalysed by phosphoribosylglycinamide formyltransferase 2: purT (BW21_2852).
(4) 5'-Phosphoribosyl-N-formylglycinamide <=> 2-(Formamido)-N1-(5'-phosphoribosyl)acetamidine. ATP + 5'-Phosphoribosyl-N-formylglycinamide + L-Glutamine + H2O <=> ADP + Orthophosphate + 2-(Formamido)-N1-(5'-phosphoribosyl)acetamidine + L-Glutamate (R04463, EC 6.3.5.3). Catalysed by phosphoribosylformylglycinamidine synthase: purL (BW21_1715).
(5) 2-(Formamido)-N1-(5'-phosphoribosyl)acetamidine <=> Aminoimidazole ribotide. ATP + 2-(Formamido)-N1-(5'-phosphoribosyl)acetamidine <=> ADP + Orthophosphate + Aminoimidazole ribotide (R04208, EC 6.3.3.1). Catalysed by phosphoribosylformylglycinamidine cyclo-ligase: purM (BW21_884).
(6) Aminoimidazole ribotide <=> 5-Carboxyamino-1-(5-phospho-D-ribosyl)imidazole. ATP + Aminoimidazole ribotide + HCO3- <=> ADP + Orthophosphate + 5-Carboxyamino-1-(5-phospho-D-ribosyl)imidazole (R07404, EC 6.3.4.18). Catalysed by 5-(carboxyamino)imidazole ribonucleotide synthase: purK (BW21_3161).
(7) 5-Carboxyamino-1-(5-phospho-D-ribosyl)imidazole <=> 1-(5-Phospho-D-ribosyl)-5-amino-4-imidazolecarboxylate (R07405, EC 5.4.99.18). Catalysed by 5-(carboxyamino)imidazole ribonucleotide mutase: purE (BW21_3162).
(8) 1-(5-Phospho-D-ribosyl)-5-amino-4-imidazolecarboxylate <=> 1-(5'-Phosphoribosyl)-5-amino-4-(N-succinocarboxamide)-imidazole. ATP + 1-(5-Phospho-D-ribosyl)-5-amino-4-imidazolecarboxylate + L-Aspartate <=> ADP + Orthophosphate + 1-(5'-Phosphoribosyl)-5-amino-4-(N-succinocarboxamide)-imidazole (R04591, EC 6.3.2.6). Catalysed by phosphoribosylaminoimidazole-succinocarboxamide synthase: purC (BW21_3163).
(9) 1-(5'-Phosphoribosyl)-5-amino-4-(N-succinocarboxamide)-imidazole <=> 1-(5'-Phosphoribosyl)-5-amino-4-imidazolecarboxamide. 1-(5'-Phosphoribosyl)-5-amino-4-(N-succinocarboxamide)-imidazole <=> Fumarate + 1-(5'-Phosphoribosyl)-5-amino-4-imidazolecarboxamide (R04559, EC 4.3.2.2). Catalysed by adenylosuccinate lyase: purB (BW21_778).
(10) 1-(5'-Phosphoribosyl)-5-amino-4-imidazolecarboxamide <=> 1-(5'-Phosphoribosyl)-5-formamido-4-imidazolecarboxamide. 10-Formyltetrahydrofolate + 1-(5'-Phosphoribosyl)-5-amino-4-imidazolecarboxamide <=> Tetrahydrofolate + 1-(5'-Phosphoribosyl)-5-formamido-4-imidazolecarboxamide (R04560, EC 2.1.2.3). Catalysed by phosphoribosylaminoimidazolecarboxamide formyltransferase / IMP cyclohydrolase: purH (BW21_805).
(11) 1-(5'-Phosphoribosyl)-5-formamido-4-imidazolecarboxamide <=> IMP. IMP + H2O <=> 1-(5'-Phosphoribosyl)-5-formamido-4-imidazolecarboxamide (R01127, EC 3.5.4.10). Catalysed by phosphoribosylaminoimidazolecarboxamide formyltransferase / IMP cyclohydrolase: purH.

[Pentose phosphate pathway (Pentose phosphate cycle) (module M00004, complete in this genome)]
(1) beta-D-Glucose 6-phosphate <=> D-Glucono-1,5-lactone 6-phosphate. beta-D-Glucose 6-phosphate + NADP+ <=> D-Glucono-1,5-lactone 6-phosphate + NADPH + H+ (R02736, EC 1.1.1.363, 1.1.1.49). Catalysed by glucose-6-phosphate 1-dehydrogenase: zwf (BW21_1104), zwf (BW21_6397). Alternatively: beta-D-Glucose 6-phosphate + NAD+ <=> D-Glucono-1,5-lactone 6-phosphate + NADH + H+ (R10907, EC 1.1.1.363). Catalysed by glucose-6-phosphate 1-dehydrogenase: zwf.
(2) D-Glucono-1,5-lactone 6-phosphate <=> 6-Phospho-D-gluconate. D-Glucono-1,5-lactone 6-phosphate + H2O <=> 6-Phospho-D-gluconate (R02035, EC 3.1.1.31). Catalysed by 6-phosphogluconolactonase: pgl (BW21_1103); 6-phosphogluconolactonase: BW21_2660, BW21_2855.
(3) 6-Phospho-D-gluconate <=> D-Ribulose 5-phosphate. 6-Phospho-D-gluconate + NADP+ <=> D-Ribulose 5-phosphate + CO2 + NADPH + H+ (R01528, EC 1.1.1.44). Catalysed by 6-phosphogluconate dehydrogenase: gnd (BW21_3799). Alternatively: 6-Phospho-D-gluconate + NAD+ <=> D-Ribulose 5-phosphate + CO2 + NADH + H+ (R10221, EC 1.1.1.343). Catalysed by 6-phosphogluconate dehydrogenase: gnd.
(4) D-Ribulose 5-phosphate <=> D-Xylulose 5-phosphate (R01529, EC 5.1.3.1). Catalysed by ribulose-phosphate 3-epimerase: rpe (BW21_618).
